(-)-dehydrodiconiferyl alcohol degradation in Phycisphaera mikurensis
Subsystem of Phycisphaera-mikurensis (paromita98/RECONSTRUCTION-OF-GENOME-SCALE-METABOLIC-MODEL), a genome-scale metabolic model of Phycisphaera mikurensis. It holds 5 reactions and 2 genes.

- H2O + NAD + Benzaldehyde <=> 2 H+ + NADH + Benzoate in the cytosol. Benzaldehyde:NAD+ oxidoreductase (EC 1.2.1.28), encoded by NC_017080_1_3040676_3042100.
- H2O + NAD + Gentisate aldehyde <=> 2 H+ + NADH + Gentisate in the cytosol. Gentisate aldehyde:NAD+ oxidoreductase (EC 1.2.1.29), encoded by NC_017080_1_3040676_3042100.
- H2O + NAD + 4-Hydroxyphenylacetaldehyde <=> 2 H+ + NADH + 4-Hydroxyphenylacetate in the cytosol. 4-Hydroxyphenylacetaldehyde:NAD+ oxidoreductase (EC 1.2.1.29), encoded by NC_017080_1_1053940_1055418 or NC_017080_1_3040676_3042100.
- H2O + NAD + Protocatechuatealdehyde <=> 2 H+ + NADH + Homoprotocatechuate in the cytosol. 3,4-Dihydroxyphenylacetaldehyde:NAD+ oxidoreductase (EC 1.2.1.3, 1.1.1.70), encoded by NC_017080_1_3040676_3042100.
- H2O + NAD + Cuminaldehyde <=> 2 H+ + NADH + p-Cumate in the cytosol. p-cumic aldehyde:NAD+ oxidoreductase (EC 1.2.1.29), encoded by NC_017080_1_3040676_3042100.

Genes: NC_017080_1_3040676_3042100, NC_017080_1_1053940_1055418